alpha-tomatine degradation in an organism or community that the file does not name
Subsystem of filtered-Reactions.tbl (DriesClose/Validation-PaRMMoSaHN), a genome-scale metabolic model of an organism or community that the file does not name. It holds 15 reactions and 8 genes.

- H2O + CELB => 2 beta-D-Glucose in the cytosol. cellobiose glucohydrolase (EC 3.2.1.21), encoded by MAHDIM_01490 or MAHDIM_02715 or MAHDIM_03345 or MAHDIM_04840 or MAHDIM_07670 or MAHDIM_07930 or MAHDIM_08090 or MAHDIM_09415.
- H2O + CELB => 2 D-Glucose in the cytosol. cellobiose glucohydrolase (EC 3.2.1.21), encoded by MAHDIM_01490 or MAHDIM_02715 or MAHDIM_03345 or MAHDIM_04840 or MAHDIM_07670 or MAHDIM_07930 or MAHDIM_08090 or MAHDIM_09415.
- H2O + alpha-Methyl-D-glucoside <=> D-Glucose + Methanol in the cytosol. beta-glucosidase (methyl-alpha-D-glucoside) (EC 3.2.1.21), encoded by MAHDIM_01490 or MAHDIM_02715 or MAHDIM_03345 or MAHDIM_04840 or MAHDIM_07670 or MAHDIM_07930 or MAHDIM_08090 or MAHDIM_09415.
- H2O + beta-Methylglucoside <=> D-Glucose + Methanol in the cytosol. beta-glucosidase (EC 3.2.1.21), encoded by MAHDIM_01490 or MAHDIM_02715 or MAHDIM_03345 or MAHDIM_04840 or MAHDIM_07670 or MAHDIM_07930 or MAHDIM_08090 or MAHDIM_09415.
- H2O + beta-D-Glucosyl-2-coumarinate => D-Glucose + 2-Coumarinate in the cytosol. beta-D-Glucosyl-2-coumarinate glucohydrolase (EC 3.2.1.21), encoded by MAHDIM_01490 or MAHDIM_02715 or MAHDIM_03345 or MAHDIM_04840 or MAHDIM_07670 or MAHDIM_07930 or MAHDIM_08090 or MAHDIM_09415.
- H2O + D-Glucoside => D-Glucose + ROH in the cytosol. D-Glucoside glucohydrolase (EC 3.2.1.21), encoded by MAHDIM_01490 or MAHDIM_02715 or MAHDIM_03345 or MAHDIM_04840 or MAHDIM_07670 or MAHDIM_07930 or MAHDIM_08090 or MAHDIM_09415.
- H2O + Cyanoglycoside => D-Glucose + Cyanohydrin in the cytosol. Cyanoglycoside glucohydrolase (EC 3.2.1.21), encoded by MAHDIM_01490 or MAHDIM_02715 or MAHDIM_03345 or MAHDIM_04840 or MAHDIM_07670 or MAHDIM_07930 or MAHDIM_08090 or MAHDIM_09415.
- H2O + beta-Cellobiose => 2 beta-D-Glucose in the cytosol. cellobiose glucohydrolase (EC 3.2.1.21), encoded by MAHDIM_01490 or MAHDIM_02715 or MAHDIM_03345 or MAHDIM_04840 or MAHDIM_07670 or MAHDIM_07930 or MAHDIM_08090 or MAHDIM_09415.
- H2O + alpha-Cellobiose => 2 ALPHA-D-GLUCOSE in the cytosol. cellobiose glucohydrolase (EC 3.2.1.21), encoded by MAHDIM_01490 or MAHDIM_02715 or MAHDIM_03345 or MAHDIM_04840 or MAHDIM_07670 or MAHDIM_07930 or MAHDIM_08090 or MAHDIM_09415.
- H2O + Cyanoglycoside => beta-D-Glucose + Cyanohydrin in the cytosol. Cyanoglycoside glucohydrolase (EC 3.2.1.21), encoded by MAHDIM_01490 or MAHDIM_02715 or MAHDIM_03345 or MAHDIM_04840 or MAHDIM_07670 or MAHDIM_07930 or MAHDIM_08090 or MAHDIM_09415.
- H2O + Cyanoglycoside => Cyanohydrin + ALPHA-D-GLUCOSE in the cytosol. Cyanoglycoside glucohydrolase (EC 3.2.1.21), encoded by MAHDIM_01490 or MAHDIM_02715 or MAHDIM_03345 or MAHDIM_04840 or MAHDIM_07670 or MAHDIM_07930 or MAHDIM_08090 or MAHDIM_09415.
- H2O + beta-D-Glucosyl-2-coumarinate => beta-D-Glucose + 2-Coumarinate in the cytosol. beta-D-Glucosyl-2-coumarinate glucohydrolase (EC 3.2.1.21), encoded by MAHDIM_01490 or MAHDIM_02715 or MAHDIM_03345 or MAHDIM_04840 or MAHDIM_07670 or MAHDIM_07930 or MAHDIM_08090 or MAHDIM_09415.
- H2O + beta-D-Glucosyl-2-coumarinate => 2-Coumarinate + ALPHA-D-GLUCOSE in the cytosol. beta-D-Glucosyl-2-coumarinate glucohydrolase (EC 3.2.1.21), encoded by MAHDIM_01490 or MAHDIM_02715 or MAHDIM_03345 or MAHDIM_04840 or MAHDIM_07670 or MAHDIM_07930 or MAHDIM_08090 or MAHDIM_09415.
- H2O + Cellulose => beta-D-Glucose in the cytosol. 1,4-beta-D-Glucan glucohydrolase (EC 3.2.1.21), encoded by MAHDIM_01490 or MAHDIM_02715 or MAHDIM_03345 or MAHDIM_04840 or MAHDIM_07670 or MAHDIM_07930 or MAHDIM_08090 or MAHDIM_09415.
- 499 H2O + Cellulose-e0 => 500 D-Glucose in the extracellular space. Extracellular cellulose degradation (EC 3.2.1.21), encoded by MAHDIM_01490 or MAHDIM_02715 or MAHDIM_03345 or MAHDIM_04840 or MAHDIM_07670 or MAHDIM_07930 or MAHDIM_08090 or MAHDIM_09415.

Genes: MAHDIM_01490, MAHDIM_02715, MAHDIM_03345, MAHDIM_04840, MAHDIM_07670, MAHDIM_07930, MAHDIM_08090, MAHDIM_09415